Cardiolipin Biosynthesis CL(22:5(4Z,7Z,10Z,13Z,16Z)/16:0/18:1(9Z)/16:0) (SMP0233883)

Organism: Homo sapiens
Category: Metabolite Pathway / Metabolic

Reactions among these elements
1. Cytidine triphosphate + PA(22:5(4Z,7Z,10Z,13Z,16Z)/16:0) => Pyrophosphate + CDP-DG(22:5(4Z,7Z,10Z,13Z,16Z)/16:0); catalyst: Phosphatidate cytidylyltransferase 2 (CDS2)
2. Dihydroxyacetone phosphate + NADH => Glycerol 3-phosphate + NAD; catalyst: Glycerol-3-phosphate dehydrogenase [NAD(+)], cytoplasmic (GPD1)
3. CDP-DG(22:5(4Z,7Z,10Z,13Z,16Z)/16:0) + Glycerol 3-phosphate => PGP(22:5(4Z,7Z,10Z,13Z,16Z)/16:0) + Cytidine monophosphate; catalyst: CDP-diacylglycerol--glycerol-3-phosphate 3-phosphatidyltransferase, mitochondrial (PGS1)
4. Osbondoyl-CoA + Glycerol 3-phosphate => Coenzyme A + LysoPA(22:5(4Z,7Z,10Z,13Z,16Z)/0:0); catalyst: Glycerol-3-phosphate acyltransferase (GPAM)

Proteins
Glycerol-3-phosphate dehydrogenase [NAD(+)], cytoplasmic (GPD1, P21695); 1-Acyl-sn-glycerol-3-phosphate acyltransferase epsilon (AGPAT5, Q9NUQ2); Phosphatidate cytidylyltransferase 2 (CDS2, O95674); CDP-diacylglycerol--glycerol-3-phosphate 3-phosphatidyltransferase, mitochondrial (PGS1, Q32NB8); Phosphatidylglycerophosphatase and protein-tyrosine phosphatase 1 (PTPMT1, Q8WUK0); Cardiolipin synthase (CRLS1, Q9UJA2); Glycerol-3-phosphate acyltransferase

Genes in the diagram
GPAM

Metabolites
CDP-DG(18:1(9Z)/16:0); CDP-DG(22:5(4Z,7Z,10Z,13Z,16Z)/16:0); Coenzyme A; Cytidine monophosphate; Cytidine triphosphate; Dihydroxyacetone phosphate; Glycerol 3-phosphate; Hydrogen Ion; LysoPA(22:5(4Z,7Z,10Z,13Z,16Z)/0:0); NAD; NADH; Osbondoyl-CoA; PA(22:5(4Z,7Z,10Z,13Z,16Z)/16:0); PG(16:0/16:0); PGP(22:5(4Z,7Z,10Z,13Z,16Z)/16:0); Phosphate; Pyrophosphate; Water

Summary
Cardiolipin (CL) is an important component of the inner mitochondrial membrane where it constitutes about 20% of the total lipid composition. It is essential for the optimal function of numerous enzymes that are involved in mitochondrial energy metabolism (Wikipedia). Cardiolipin biosynthesis occurs mainly in the mitochondria, but there also exists an alternative synthesis route for CDP-diacylglycerol that takes place in the endoplasmic reticulum. This second route may supplement this pathway. All membrane-localized enzymes are coloured dark green in the image. First, dihydroxyacetone phosphate (or glycerone phosphate) from glycolysis is used by the cytosolic enzyme glycerol-3-phosphate dehydrogenase [NAD(+)] to synthesize sn-glycerol 3-phosphate. Second, the mitochondrial outer membrane enzyme glycerol-3-phosphate acyltransferase esterifies an acyl-group to the sn-1 position of sn-glycerol 3-phosphate to form 1-acyl-sn-glycerol 3-phosphate (lysophosphatidic acid or LPA). Third, the enzyme 1-acyl-sn-glycerol-3-phosphate acyltransferase converts LPA into phosphatidic acid (PA or 1,2-diacyl-sn-glycerol 3-phosphate) by esterifying an acyl-group to the sn-2 position of the glycerol backbone. PA is then transferred to the inner mitochondrial membrane to continue cardiolipin synthesis. Fourth, magnesium-dependent phosphatidate cytidylyltransferase catalyzes the conversion of PA into CDP-diacylglycerol. Fifth, CDP-diacylglycerol--glycerol-3-phosphate 3-phosphatidyltransferase synthesizes phosphatidylglycerophosphate (PGP). Sixth, phosphatidylglycerophosphatase and protein-tyrosine phosphatase dephosphorylates PGP to form phosphatidylglycerol (PG). Last, cardiolipin synthase catalyzes the synthesis of cardiolipin by transferring a phosphatidyl group from a second CDP-diacylglycerol to PG. It requires a divalent metal cation cofactor.

References
PMID 16678169, PMID 21173190, PMID 22409430, PMID 16460752, PMID 24549054, PMID 7772607, PMID 14702039, PMID 17974005